A KEGG organism pathway
Organism: Staphylococcus halotolerans (Prokaryotes > Bacteria > Bacilli > Staphylococcus)
Projected from a reference pathway through KEGG orthologs, so not all of it need apply to this organism.
Only part of this genome's gene assignments is listed here. (part 2 of 2)

[Further reactions]
* (2S,4S)-4-Hydroxy-2,3,4,5-tetrahydrodipicolinate <=> 2,3,4,5-Tetrahydrodipicolinate. 2,3,4,5-Tetrahydrodipicolinate + NADP+ + H2O <=> (2S,4S)-4-Hydroxy-2,3,4,5-tetrahydrodipicolinate + NADPH + H+ (R04199, EC 1.17.1.8). Catalysed by 4-hydroxy-tetrahydrodipicolinate reductase: dapB.
* 2,3,4,5-Tetrahydrodipicolinate <=> N-Acetyl-L-2-amino-6-oxopimelate. 2,3,4,5-Tetrahydrodipicolinate + Acetyl-CoA + H2O <=> N-Acetyl-L-2-amino-6-oxopimelate + CoA (R04364, EC 2.3.1.89). Catalysed by tetrahydrodipicolinate N-acetyltransferase: dapD (AAB980_002755).
* D-Xylulose <=> D-Xylulose 5-phosphate. ATP + D-Xylulose <=> ADP + D-Xylulose 5-phosphate (R01639, EC 2.7.1.17). Catalysed by xylulokinase: xylB (AAB980_010255), xylB (AAB980_010295).
* L-Homoserine <=> O-Succinyl-L-homoserine. Succinyl-CoA + L-Homoserine <=> CoA + O-Succinyl-L-homoserine (R01777, EC 2.3.1.46). Catalysed by homoserine O-acetyltransferase/O-succinyltransferase: metX (AAB980_009250).
* L-Cystathionine <=> L-Homocysteine. L-Cystathionine + H2O <=> L-Homocysteine + Ammonia + Pyruvate (R01286, EC 4.4.1.13). Catalysed by cysteine-S-conjugate beta-lyase: metC (AAB980_008850).
* L-Homocysteine <=> L-Methionine. 5-Methyltetrahydropteroyltri-L-glutamate + L-Homocysteine <=> Tetrahydropteroyltri-L-glutamate + L-Methionine (R04405, EC 2.1.1.14). Catalysed by 5-methyltetrahydropteroyltriglutamate--homocysteine methyltransferase: metE (AAB980_008860).
* Enzyme N6-(dihydrolipoyl)lysine <=> Enzyme N6-(lipoyl)lysine. Enzyme N6-(dihydrolipoyl)lysine + NAD+ <=> Enzyme N6-(lipoyl)lysine + NADH + H+ (R07618, EC 1.8.1.4). Catalysed by dihydrolipoyl dehydrogenase: lpdA.
* Oxaloacetate <=> Phosphoenolpyruvate. ATP + Oxaloacetate <=> ADP + Phosphoenolpyruvate + CO2 (R00341, EC 4.1.1.49). Catalysed by phosphoenolpyruvate carboxykinase (ATP): pckA (AAB980_000560).
* Pantetheine 4'-phosphate <=> Dephospho-CoA. ATP + Pantetheine 4'-phosphate <=> Diphosphate + Dephospho-CoA (R03035, EC 2.7.7.3). Catalysed by pantetheine-phosphate adenylyltransferase: coaD (AAB980_004090).
* 2-Dehydro-3-deoxy-D-arabino-heptonate 7-phosphate <=> 3-Dehydroquinate. 2-Dehydro-3-deoxy-D-arabino-heptonate 7-phosphate <=> 3-Dehydroquinate + Orthophosphate (R03083, EC 4.2.3.4). Catalysed by 3-dehydroquinate synthase: aroB (AAB980_002380).
* Acetyl phosphate <=> Acetyl-CoA. Acetyl-CoA + Orthophosphate <=> CoA + Acetyl phosphate (R00230, EC 2.3.1.8). Catalysed by phosphate acetyltransferase: pta (AAB980_006860).
* Acetate <=> Acetyl-CoA. ATP + Acetate + CoA <=> AMP + Diphosphate + Acetyl-CoA (R00235, EC 6.2.1.1). Catalysed by acetyl-CoA synthetase: acsA (AAB980_001110), mbcS (AAB980_008710).
* 10-Formyltetrahydrofolate <=> 5,10-Methenyltetrahydrofolate. 5,10-Methenyltetrahydrofolate + H2O <=> 10-Formyltetrahydrofolate + H+ (R01655, EC 3.5.4.9). Catalysed by methylenetetrahydrofolate dehydrogenase (NADP+) / methenyltetrahydrofolate cyclohydrolase: folD (AAB980_004400).
* 5,10-Methenyltetrahydrofolate <=> 5,10-Methylenetetrahydrofolate. 5,10-Methylenetetrahydrofolate + NADP+ <=> 5,10-Methenyltetrahydrofolate + NADPH (R01220, EC 1.5.1.5). Catalysed by methylenetetrahydrofolate dehydrogenase (NADP+) / methenyltetrahydrofolate cyclohydrolase: folD.
* Inosine <=> Hypoxanthine. Inosine + Orthophosphate <=> Hypoxanthine + alpha-D-Ribose 1-phosphate (R01863, EC 2.4.2.1). Catalysed by purine-nucleoside phosphorylase: deoD.
* L-Glutamine <=> Carbamoyl phosphate. 2 ATP + L-Glutamine + HCO3- + H2O <=> 2 ADP + Orthophosphate + L-Glutamate + Carbamoyl phosphate (R00575, EC 6.3.5.5). Catalysed by carbamoyl-phosphate synthase large subunit: carB (AAB980_003805).
* Orotate + 5-Phospho-alpha-D-ribose 1-diphosphate <=> Orotidine 5'-phosphate. Orotidine 5'-phosphate + Diphosphate <=> Orotate + 5-Phospho-alpha-D-ribose 1-diphosphate (R01870, EC 2.4.2.10). Catalysed by orotate phosphoribosyltransferase: pyrE (AAB980_003795).
* Dethiobiotin <=> Biotin. Dethiobiotin + Sulfur donor + 2 S-Adenosyl-L-methionine + 2 e- + 2 H+ <=> Biotin + 2 L-Methionine + 2 5'-Deoxyadenosine (R01078, EC 2.8.1.6). Catalysed by biotin synthase: bioB (AAB980_008615).
* L-Threonine <=> 2-Oxobutanoate. L-Threonine <=> 2-Oxobutanoate + Ammonia (R00996, EC 4.3.1.19). Catalysed by threonine dehydratase: ilvA (AAB980_014090).
* S-Adenosyl-L-homocysteine <=> S-Ribosyl-L-homocysteine. S-Adenosyl-L-homocysteine + H2O <=> S-Ribosyl-L-homocysteine + Adenine (R00194, EC 3.2.2.9). Catalysed by adenosylhomocysteine nucleosidase: mtnN.
* dTDP <=> dTTP. ATP + dTDP <=> ADP + dTTP (R02093, EC 2.7.4.6). Catalysed by nucleoside-diphosphate kinase: ndk.
* Ammonia <=> L-Glutamine. ATP + L-Glutamate + Ammonia <=> ADP + Orthophosphate + L-Glutamine (R00253, EC 6.3.1.2). Catalysed by glutamine synthetase: glnA (AAB980_003190).
* L-Aspartate <=> beta-Alanine. L-Aspartate <=> beta-Alanine + CO2 (R00489, EC 4.1.1.11). Catalysed by aspartate 1-decarboxylase: panD (AAB980_000260), panD (AAB980_014785).
* GTP <=> (8S)-3',8-Cyclo-7,8-dihydroguanosine 5'-triphosphate. GTP + S-Adenosyl-L-methionine + Reduced acceptor <=> (8S)-3',8-Cyclo-7,8-dihydroguanosine 5'-triphosphate + 5'-Deoxyadenosine + L-Methionine + Acceptor (R09394, EC 4.1.99.22). Catalysed by GTP 3',8-cyclase: moaA (AAB980_013145).
* L-Serine <=> Pyruvate. L-Serine <=> Pyruvate + Ammonia (R00220, EC 4.3.1.19). Catalysed by threonine dehydratase: ilvA.
* (R)-2-Methylmalate <=> 2-Methylmaleate. (R)-2-Methylmalate <=> 2-Methylmaleate + H2O (R03896, EC 4.2.1.35). Catalysed by 3-isopropylmalate/(R)-2-methylmalate dehydratase small subunit: leuD (AAB980_014095).
* 2-Methylmaleate <=> D-erythro-3-Methylmalate. 2-Methylmaleate + H2O <=> D-erythro-3-Methylmalate (R03898, EC 4.2.1.35). Catalysed by 3-isopropylmalate/(R)-2-methylmalate dehydratase small subunit: leuD.
* UDP-alpha-D-galactose <=> UDP-glucose. UDP-glucose <=> UDP-alpha-D-galactose (R00291, EC 5.1.3.2). Catalysed by UDP-glucose 4-epimerase: galE (AAB980_013070).
* Octanoyl-[acp] <=> [Glycine cleavage system H]-N6-octanoyl-L-lysine. Octanoyl-[acp] + Glycine cleavage system H <=> [Glycine cleavage system H]-N6-octanoyl-L-lysine + Acyl-carrier protein (R12428, EC 2.3.1.181). Catalysed by lipoyl(octanoyl) transferase: AAB980_002070.
* alpha-Isopropylmalate <=> 2-Isopropylmaleate + H2O (R03968, EC 4.2.1.33). Catalysed by 3-isopropylmalate/(R)-2-methylmalate dehydratase small subunit: leuD.
* (2R,3S)-3-Isopropylmalate <=> 2-Isopropylmaleate + H2O (R04001, EC 4.2.1.33). Catalysed by 3-isopropylmalate/(R)-2-methylmalate dehydratase small subunit: leuD.
* (2S)-2-Amino-4-{[(1R)-1-carboxy-2-(1H-imidazol-4-yl)ethyl]amino}butanoate <=> Staphylopine. Staphylopine + NADP+ + H2O <=> (2S)-2-Amino-4-{[(1R)-1-carboxy-2-(1H-imidazol-4-yl)ethyl]amino}butanoate + Pyruvate + NADPH + H+ (R12237, EC 1.5.1.52). Catalysed by staphylopine/pseudopaline/yersinopine dehydrogenase: cntM (AAB980_009805).
* Choline <=> Betaine aldehyde. Choline + Acceptor <=> Betaine aldehyde + Reduced acceptor (R01025, EC 1.1.99.1). Catalysed by choline dehydrogenase: betA (AAB980_010710).
* D-Ribose 5-phosphate + D-Glyceraldehyde 3-phosphate + L-Glutamine <=> Pyridoxal phosphate. D-Ribose 5-phosphate + D-Glyceraldehyde 3-phosphate + L-Glutamine <=> Pyridoxal phosphate + L-Glutamate + 3 H2O + Orthophosphate (R10089, EC 4.3.3.6). Catalysed by pyridoxal 5'-phosphate synthase pdxS subunit: pdxS (AAB980_007540); pyridoxal 5'-phosphate synthase pdxT subunit: pdxT (AAB980_007535).
* 2-Oxoadipate <=> Glutaryl-CoA. 2-Oxoadipate + CoA + NAD+ <=> Glutaryl-CoA + CO2 + NADH + H+ (R01933, EC 1.2.1.-). Catalysed by dihydrolipoyl dehydrogenase: lpdA; 2-oxoglutarate dehydrogenase E2 component (dihydrolipoamide succinyltransferase): sucB (AAB980_002615).
* Malonyl-[acyl-carrier protein] + Hexadecanoyl-[acp] <=> 3-Oxostearoyl-[acp]. Hexadecanoyl-[acp] + Malonyl-[acyl-carrier protein] <=> 3-Oxostearoyl-[acp] + Acyl-carrier protein + CO2 (R07762, EC 2.3.1.179). Catalysed by 3-oxoacyl-[acyl-carrier-protein] synthase II: fabF.
* (2E)-Octadecenoyl-[acp] <=> Octadecanoyl-[acyl-carrier protein]. (2E)-Octadecenoyl-[acp] + NADH + H+ <=> Octadecanoyl-[acyl-carrier protein] + NAD+ (R07765, EC 1.3.1.9). Catalysed by enoyl-[acyl-carrier protein] reductase I: fabI.
* Propanoyl-CoA <=> Propanoyl phosphate. Propanoyl-CoA + Orthophosphate <=> Propanoyl phosphate + CoA (R00921, EC 2.3.1.8). Catalysed by phosphate acetyltransferase: pta.
* L-Glutamate <=> L-Glutamine. L-Glutamine + H2O <=> L-Glutamate + Ammonia (R00256, EC 3.5.1.2, 6.3.5.5). Catalysed by carbamoyl-phosphate synthase large subunit: carB; phosphoribosylformylglycinamidine synthase subunit PurQ / glutaminase: purQ.
* L-Glutamate <=> D-Glutamate (R00260, EC 5.1.1.3). Catalysed by glutamate racemase: racE (AAB980_004000).
* Glycolaldehyde <=> Glycolate. Glycolaldehyde + NAD+ + H2O <=> Glycolate + NADH + H+ (R01333, EC 1.2.1.21). Catalysed by lactaldehyde dehydrogenase / glycolaldehyde dehydrogenase: aldA (AAB980_011840), aldA (AAB980_014945).
* Pyridoxine <=> Pyridoxine phosphate. ATP + Pyridoxine <=> ADP + Pyridoxine phosphate (R01909, EC 2.7.1.35). Catalysed by pyridoxine kinase: thiD (AAB980_006900).
* Acetate <=> Acetyl adenylate. ATP + Acetate <=> Diphosphate + Acetyl adenylate (R00316, EC 6.2.1.1). Catalysed by acetyl-CoA synthetase: acsA, mbcS.
* Acetyl adenylate <=> Acetyl-CoA. Acetyl adenylate + CoA <=> AMP + Acetyl-CoA (R00236, EC 6.2.1.1). Catalysed by acetyl-CoA synthetase: acsA, mbcS.
* Methylglyoxal <=> Pyruvate. Methylglyoxal + NAD+ + H2O <=> Pyruvate + NADH + H+ (R00203, EC 1.2.1.22). Catalysed by lactaldehyde dehydrogenase / glycolaldehyde dehydrogenase: aldA.
* Pyruvate <=> Acetyl-CoA. Pyruvate + CoA + NAD+ <=> Acetyl-CoA + CO2 + NADH + H+ (R00209, EC 1.2.1.104). Catalysed by dihydrolipoyl dehydrogenase: lpdA.
* Pyruvate <=> Acetyl-CoA. Acetyl-CoA + Formate <=> CoA + Pyruvate (R00212, EC 2.3.1.54). Catalysed by formate C-acetyltransferase: pflB (AAB980_000155).
* Pyruvate <=> L-Cysteine. L-Cysteine + H2O <=> Hydrogen sulfide + Pyruvate + Ammonia (R00782, EC 4.4.1.13). Catalysed by cysteine-S-conjugate beta-lyase: metC.
* L-Cystine <=> Thiocysteine. L-Cystine + H2O <=> Pyruvate + Ammonia + Thiocysteine (R02408, EC 4.4.1.13). Catalysed by cysteine-S-conjugate beta-lyase: metC.
* D-Alanine <=> O-D-Alanyl-poly(ribitol phosphate). ATP + D-Alanine + Poly(ribitol phosphate) <=> AMP + Diphosphate + O-D-Alanyl-poly(ribitol phosphate) (R02718, EC 6.1.1.13). Catalysed by D-alanine--poly(phosphoribitol) ligase subunit 1: dltA (AAB980_005025); D-alanine--poly(phosphoribitol) ligase subunit 2: dltC (AAB980_005015).
* Phosphoenolpyruvate <=> Pyruvate. Nucleoside triphosphate + Pyruvate <=> NDP + Phosphoenolpyruvate (R02320, EC 2.7.1.40). Catalysed by pyruvate kinase: pyk.
* 2-Oxoglutarate <=> Succinyl-CoA. 2-Oxoglutarate + CoA + NAD+ <=> Succinyl-CoA + CO2 + NADH + H+ (R08549, EC 1.2.1.105). Catalysed by dihydrolipoyl dehydrogenase: lpdA; 2-oxoglutarate dehydrogenase E2 component (dihydrolipoamide succinyltransferase): sucB.
* D-Glutamate <=> D-Glutamine. D-Glutamine + H2O <=> D-Glutamate + Ammonia (R01579, EC 3.5.1.2). Catalysed by phosphoribosylformylglycinamidine synthase subunit PurQ / glutaminase: purQ.
* Itaconate <=> Itaconyl-CoA. ATP + Itaconate + CoA <=> ADP + Orthophosphate + Itaconyl-CoA (R02404, EC 6.2.1.5). Catalysed by succinyl-CoA synthetase alpha subunit: sucD; succinyl-CoA synthetase beta subunit: sucC.
* GDP <=> GTP. GTP + Pyruvate <=> GDP + Phosphoenolpyruvate (R00430, EC 2.7.1.40). Catalysed by pyruvate kinase: pyk.
* Guanine <=> GMP. GMP + Diphosphate <=> Guanine + 5-Phospho-alpha-D-ribose 1-diphosphate (R01229, EC 2.4.2.22, 2.4.2.8). Catalysed by hypoxanthine phosphoribosyltransferase: hpt (AAB980_007665); xanthine phosphoribosyltransferase: xpt (AAB980_008205).
* Xanthine <=> Xanthosine 5'-phosphate. Xanthosine 5'-phosphate + Diphosphate <=> Xanthine + 5-Phospho-alpha-D-ribose 1-diphosphate (R02142, EC 2.4.2.22, 2.4.2.8). Catalysed by hypoxanthine phosphoribosyltransferase: hpt; xanthine phosphoribosyltransferase: xpt.
* Xanthosine <=> Xanthine. Xanthosine + Orthophosphate <=> Xanthine + alpha-D-Ribose 1-phosphate (R02297, EC 2.4.2.1). Catalysed by purine-nucleoside phosphorylase: deoD.
* Deoxyguanosine <=> Guanine. Deoxyguanosine + Orthophosphate <=> Guanine + 2-Deoxy-D-ribose 1-phosphate (R01969, EC 2.4.2.1). Catalysed by purine-nucleoside phosphorylase: deoD.
* Tetrahydrofolate <=> 10-Formyltetrahydrofolate. 10-Formyltetrahydrofolate + H2O <=> Formate + Tetrahydrofolate (R00944, EC 3.5.1.10). Catalysed by formyltetrahydrofolate deformylase: purU (AAB980_000150).
* Adenosine <=> Adenine. Adenosine + Orthophosphate <=> Adenine + alpha-D-Ribose 1-phosphate (R01561, EC 2.4.2.1). Catalysed by purine-nucleoside phosphorylase: deoD.
* dATP <=> dADP. dATP + Pyruvate <=> dADP + Phosphoenolpyruvate (R01138, EC 2.7.1.40). Catalysed by pyruvate kinase: pyk.
* Deoxyadenosine <=> Adenine. Deoxyadenosine + Orthophosphate <=> Adenine + 2-Deoxy-D-ribose 1-phosphate (R02557, EC 2.4.2.1). Catalysed by purine-nucleoside phosphorylase: deoD.
* Hypoxanthine <=> Deoxyinosine. Deoxyinosine + Orthophosphate <=> Hypoxanthine + 2-Deoxy-D-ribose 1-phosphate (R02748, EC 2.4.2.1). Catalysed by purine-nucleoside phosphorylase: deoD.
* IMP <=> Hypoxanthine. IMP + Diphosphate <=> Hypoxanthine + 5-Phospho-alpha-D-ribose 1-diphosphate (R01132, EC 2.4.2.8). Catalysed by hypoxanthine phosphoribosyltransferase: hpt.
* IMP <=> GMP. IMP + Ammonia + NADP+ <=> GMP + NADPH + H+ (R01134, EC 1.7.1.7). Catalysed by GMP reductase: guaC (AAB980_003090).
* 2-Oxobutanoate <=> Propanoyl-CoA. 2-Oxobutanoate + CoA <=> Propanoyl-CoA + Formate (R06987, EC 2.3.1.54). Catalysed by formate C-acetyltransferase: pflB.
* alpha-D-Glucose 6-phosphate <=> alpha-D-Glucose. Protein N(pi)-phospho-L-histidine + D-Glucose <=> Protein histidine + alpha-D-Glucose 6-phosphate (R02738, EC 2.7.1.199). Catalysed by sugar PTS system EIIA component: AAB980_002570; glucose PTS system EIICBA or EIICB component: ptsG (AAB980_011615).
* Cytidine <=> Uridine. Cytidine + H2O <=> Uridine + Ammonia (R01878, EC 3.5.4.5). Catalysed by cytidine deaminase: cdd (AAB980_001900).
* CMP <=> Cytidine. ATP + Cytidine <=> ADP + CMP (R00513, EC 2.7.1.48). Catalysed by uridine kinase: udk (AAB980_001710).
* CMP <=> Cytidine. UTP + Cytidine <=> UDP + CMP (R00516). Catalysed by uridine kinase: udk.
* CMP <=> Cytidine. GTP + Cytidine <=> GDP + CMP (R00517, EC 2.7.1.48). Catalysed by uridine kinase: udk.
* CMP <=> Cytidine. dATP + Cytidine <=> dADP + CMP (R01548). Catalysed by uridine kinase: udk.
* CMP <=> Cytidine. dGTP + Cytidine <=> dGDP + CMP (R02091). Catalysed by uridine kinase: udk.
* CMP <=> Cytidine. dCTP + Cytidine <=> dCDP + CMP (R02371). Catalysed by uridine kinase: udk.
* CMP <=> Cytidine. dUTP + Cytidine <=> dUDP + CMP (R02372). Catalysed by uridine kinase: udk.
* Uroporphyrinogen I <=> Coproporphyrinogen I. Uroporphyrinogen I <=> Coproporphyrinogen I + 4 CO2 (R04972, EC 4.1.1.37). Catalysed by uroporphyrinogen decarboxylase: hemE.
* Heme <=> Heme O. Heme + H2O + trans,trans-Farnesyl diphosphate <=> Heme O + Diphosphate (R07411, EC 2.5.1.141). Catalysed by heme o synthase: cyoE (AAB980_004135).
* alpha-D-Ribose 1-phosphate <=> D-Ribose 5-phosphate (R01057, EC 5.4.2.7). Catalysed by phosphopentomutase: deoB (AAB980_013730).
* UMP <=> Uracil. UMP + Diphosphate <=> Uracil + 5-Phospho-alpha-D-ribose 1-diphosphate (R00966, EC 2.4.2.9). Catalysed by uracil phosphoribosyltransferase: upp (AAB980_013845).
* UMP <=> Uridine. UTP + Uridine <=> UDP + UMP (R00967). Catalysed by uridine kinase: udk.
* UMP <=> Uridine. GTP + Uridine <=> GDP + UMP (R00968, EC 2.7.1.48). Catalysed by uridine kinase: udk.
* UMP <=> Uridine. ITP + Uridine <=> IDP + UMP (R00970). Catalysed by uridine kinase: udk.
* UMP <=> Uridine. dGTP + Uridine <=> dGDP + UMP (R01880). Catalysed by uridine kinase: udk.
* UMP <=> Uridine. dTTP + Uridine <=> dTDP + UMP (R02097). Catalysed by uridine kinase: udk.
* UMP <=> Uridine. dCTP + Uridine <=> dCDP + UMP (R02327). Catalysed by uridine kinase: udk.
* UMP <=> Uridine. dUTP + Uridine <=> dUDP + UMP (R02332). Catalysed by uridine kinase: udk.
* Links Menaquinol and Menaquinone. 2 Menaquinol + Oxygen + n H+ <=> 2 Menaquinone + 2 H2O + n H+ (R09492, EC 7.1.1.5). Catalysed by cytochrome aa3-600 menaquinol oxidase subunit III: qoxC (AAB980_004425).
* L-Homocysteine <=> L-Methionine. S-Methyl-L-methionine + L-Homocysteine <=> 2 L-Methionine (R11063, EC 2.1.1.10). Catalysed by homocysteine S-methyltransferase: mmuM (AAB980_007170).
* Nicotinate D-ribonucleoside <=> Nicotinate. Nicotinate D-ribonucleoside + Orthophosphate <=> Nicotinate + alpha-D-Ribose 1-phosphate + H+ (R02295, EC 2.4.2.1). Catalysed by purine-nucleoside phosphorylase: deoD.
* dGDP <=> dGTP. dGTP + Pyruvate <=> dGDP + Phosphoenolpyruvate (R01858, EC 2.7.1.40). Catalysed by pyruvate kinase: pyk.
* Pyridoxamine phosphate <=> Pyridoxamine. ATP + Pyridoxamine <=> ADP + Pyridoxamine phosphate (R02493, EC 2.7.1.35). Catalysed by pyridoxine kinase: thiD.
* O-Phospho-L-serine <=> L-Cysteine. O-Phospho-L-serine + Hydrogen sulfide <=> L-Cysteine + Orthophosphate (R07274, EC 2.5.1.47). Catalysed by cysteine synthase: cysK.
* Urea <=> HCO3-. Urea + 2 H2O <=> HCO3- + 2 Ammonia (R13420, EC 3.5.1.5). Catalysed by urease subunit alpha: ureC (AAB980_010995).
* Propanoate <=> Propanoyl-CoA. ATP + Propanoate + CoA <=> AMP + Diphosphate + Propanoyl-CoA (R00925, EC 6.2.1.1). Catalysed by acetyl-CoA synthetase: acsA, mbcS.
* D-Tagatose 6-phosphate <=> D-Tagatose 1,6-bisphosphate. D-Tagatose 6-phosphate + ATP <=> D-Tagatose 1,6-bisphosphate + ADP (R03236, EC 2.7.1.11). Catalysed by 6-phosphofructokinase 1: pfkA.
* D-Tagatose 6-phosphate <=> D-Tagatose 1,6-bisphosphate. CTP + D-Tagatose 6-phosphate <=> CDP + D-Tagatose 1,6-bisphosphate (R03237, EC 2.7.1.11). Catalysed by 6-phosphofructokinase 1: pfkA.
* D-Tagatose 6-phosphate <=> D-Tagatose 1,6-bisphosphate. UTP + D-Tagatose 6-phosphate <=> UDP + D-Tagatose 1,6-bisphosphate (R03238, EC 2.7.1.11). Catalysed by 6-phosphofructokinase 1: pfkA.
* D-Tagatose 6-phosphate <=> D-Tagatose 1,6-bisphosphate. ITP + D-Tagatose 6-phosphate <=> IDP + D-Tagatose 1,6-bisphosphate (R03239, EC 2.7.1.11). Catalysed by 6-phosphofructokinase 1: pfkA.
* sn-Glycerol 3-phosphate <=> Glycerol. ATP + Glycerol <=> ADP + sn-Glycerol 3-phosphate (R00847, EC 2.7.1.30). Catalysed by glycerol kinase: glpK (AAB980_003235).
* Diglucosyldiacylglycerol <=> Glycerophosphoglycoglycerolipid. Phosphatidylglycerol + Diglucosyldiacylglycerol <=> 1,2-Diacyl-sn-glycerol + Glycerophosphoglycoglycerolipid (R05081, EC 2.7.8.20). Catalysed by lipoteichoic acid synthase: ltaS (AAB980_006210).
* alpha-Kojibiosyldiacylglycerol <=> Glycerophosphoglycoglycerolipid. Phosphatidylglycerol + alpha-Kojibiosyldiacylglycerol <=> 1,2-Diacyl-sn-glycerol + Glycerophosphoglycoglycerolipid (R10849, EC 2.7.8.20). Catalysed by lipoteichoic acid synthase: ltaS.
* CDP-diacylglycerol <=> Phosphatidylglycerophosphate. CDP-diacylglycerol + sn-Glycerol 3-phosphate <=> CMP + Phosphatidylglycerophosphate (R01801, EC 2.7.8.5). Catalysed by CDP-diacylglycerol---glycerol-3-phosphate 3-phosphatidyltransferase: pgsA (AAB980_003340).
* ITP <=> IDP. ATP + IDP <=> ADP + ITP (R00722, EC 2.7.4.6). Catalysed by nucleoside-diphosphate kinase: ndk.
* Acyl-[acyl-carrier protein] <=> trans-2,3-Dehydroacyl-[acyl-carrier protein]. Acyl-[acyl-carrier protein] + NADP+ <=> trans-2,3-Dehydroacyl-[acyl-carrier protein] + NADPH + H+ (R01404, EC 1.3.1.10). Catalysed by enoyl-[acyl-carrier protein] reductase I: fabI.
* O-Acetyl-L-homoserine <=> L-Homoserine. Acetyl-CoA + L-Homoserine <=> CoA + O-Acetyl-L-homoserine (R01776, EC 2.3.1.31). Catalysed by homoserine O-acetyltransferase/O-succinyltransferase: metX.
* (S)-Lactaldehyde <=> (S)-Lactate. (S)-Lactaldehyde + NAD+ + H2O <=> (S)-Lactate + NADH + H+ (R01446, EC 1.2.1.22). Catalysed by lactaldehyde dehydrogenase / glycolaldehyde dehydrogenase: aldA.
* Nicotinamide-beta-riboside <=> Nicotinamide. Nicotinamide-beta-riboside + Orthophosphate <=> Nicotinamide + alpha-D-Ribose 1-phosphate (R02294, EC 2.4.2.1). Catalysed by purine-nucleoside phosphorylase: deoD.
* Deoxycytidine <=> Deoxyuridine. Deoxycytidine + H2O <=> Deoxyuridine + Ammonia (R02485, EC 3.5.4.5). Catalysed by cytidine deaminase: cdd.
* Deoxyuridine <=> Uracil. Deoxyuridine + Orthophosphate <=> Uracil + 2-Deoxy-D-ribose 1-phosphate (R02484, EC 2.4.2.1). Catalysed by purine-nucleoside phosphorylase: deoD.
* 2-Deoxy-D-ribose 1-phosphate <=> 2-Deoxy-D-ribose 5-phosphate (R02749, EC 5.4.2.7). Catalysed by phosphopentomutase: deoB.
* Carbamate <=> Carbamoyl phosphate. ATP + Carbamate <=> ADP + Carbamoyl phosphate (R01395, EC 6.3.5.5). Catalysed by carbamoyl-phosphate synthase large subunit: carB.
* Glutaminyl-tRNA <=> L-Glutamyl-tRNA(Gln). Glutaminyl-tRNA + L-Glutamate + Orthophosphate + ADP <=> L-Glutamyl-tRNA(Gln) + L-Glutamine + ATP + H2O (R03905, EC 6.3.5.7). Catalysed by aspartyl-tRNA(Asn)/glutamyl-tRNA(Gln) amidotransferase subunit B: gatB (AAB980_014445); aspartyl-tRNA(Asn)/glutamyl-tRNA(Gln) amidotransferase subunit C: gatC (AAB980_014435).
* L-Glutamyl-tRNA(Gln) <=> L-Glutamate. ATP + L-Glutamate + tRNA(Gln) <=> AMP + Diphosphate + L-Glutamyl-tRNA(Gln) (R03651, EC 6.1.1.24). Catalysed by nondiscriminating glutamyl-tRNA synthetase: gltX.
* L-Selenocystathionine <=> Selenohomocysteine. L-Selenocystathionine + H2O <=> Selenohomocysteine + Ammonia + Pyruvate (R04941, EC 4.4.1.13). Catalysed by cysteine-S-conjugate beta-lyase: metC.
* Selenohomocysteine <=> L-Selenomethionine. Selenohomocysteine + 5-Methyltetrahydropteroyltri-L-glutamate <=> L-Selenomethionine + Tetrahydropteroyltri-L-glutamate (R09365, EC 2.1.1.14). Catalysed by 5-methyltetrahydropteroyltriglutamate--homocysteine methyltransferase: metE.
* Acyl-[acyl-carrier protein] + Malonyl-[acyl-carrier protein] <=> 3-Oxoacyl-[acyl-carrier protein] + CO2 + Acyl-carrier protein (R02768, EC 2.3.1.179). Catalysed by 3-oxoacyl-[acyl-carrier-protein] synthase II: fabF.

[Other genes on the map]
* atpE (AAB980_013865): F-type H+-transporting ATPase subunit c [K02110]
* atpA (AAB980_013880): F-type H+/Na+-transporting ATPase subunit alpha [K02111; EC 7.1.2.2, 7.2.2.1]
* atpD (AAB980_013890): F-type H+/Na+-transporting ATPase subunit beta [K02112; EC 7.1.2.2, 7.2.2.1]
* AAB980_001120: transglycosylase domain-containing protein [K12551; EC 2.4.99.28]

Name of this pathway: Metabolic pathways - Staphylococcus halotolerans
KEGG pathway stam01100

[Modules complete in this genome]
* Cysteine biosynthesis, serine => cysteine (M00021)
* De novo purine biosynthesis, PRPP + glutamine => IMP (M00048)
* Adenine ribonucleotide biosynthesis, IMP => ADP,ATP (M00049)
* Formaldehyde assimilation, ribulose monophosphate pathway (M00345)
* Citrate cycle, first carbon oxidation, oxaloacetate => 2-oxoglutarate (M00010)
* Cytochrome aa3-600 menaquinol oxidase (M00416)
* Isoleucine biosynthesis, threonine => 2-oxobutanoate => isoleucine (M00570)
* F-type ATPase, prokaryotes and chloroplasts (M00157)
* Phosphate acetyltransferase-acetate kinase pathway, acetyl-CoA => acetate (M00579)
* Lipoic acid biosynthesis, animals and bacteria, octanoyl-ACP => dihydrolipoyl-H => dihydrolipoyl-E2 (M00883)
* UDP-GlcNAc biosynthesis, prokaryotes, Fru-6P => UDP-GlcNAc (M00909)
* Pyridoxal phosphate biosynthesis, R5P + glyceraldehyde-3P + glutamine => pyridoxal-P (M00916)
* UDP-MurNAc biosynthesis, Fru-6P => UDP-MurNAc (M00995)
* PreQ1 biosynthesis, GTP => 7-Aminomethyl-7-deazaguanine (M00988)
